DP (cumbof/muODE): ethanolamine utilization
Organism: an organism or community that the file does not name
24 reactions and 7 genes.

- ATP + Acetate ⇌ ADP + Acetylphosphate in the cytosol. ATP:acetate phosphotransferase (EC 2.7.2.1), encoded by DS996359_1_374.
- Phosphate + Acetyl-CoA ⇌ CoA + Acetylphosphate in the cytosol. acetyl-CoA:phosphate acetyltransferase (EC 2.3.1.8), encoded by DS996359_1_375.
- Aminoethanol → NH3 + Acetaldehyde in the cytosol. ethanolamine ammonia-lyase (acetaldehyde-forming) (EC 4.3.1.7), encoded by DS996356_1_69 or DS996356_1_70.
- NAD + CoA + Acetaldehyde ⇌ H+ + NADH + Acetyl-CoA in the cytosol. acetaldehyde:NAD+ oxidoreductase (CoA-acetylating) (EC 1.2.1.10), no gene assigned.
- NAD + Ethanol ⇌ H+ + NADH + Acetaldehyde in the cytosol. Ethanol:NAD+ oxidoreductase (EC 1.1.1.1), encoded by DS996351_1_265 or DS996356_1_89.
- NAD + Glycerol ⇌ H+ + NADH + D-Glyceraldehyde in the cytosol. Glycerol:NAD+ oxidoreductase (EC 1.1.1.21), encoded by DS996351_1_265 or DS996356_1_89 or DS996359_1_473.
- NAD + CoA + Butanal ⇌ H+ + NADH + Butyryl-CoA in the cytosol. butanal:NAD+ oxidoreductase (CoA-acylating) (EC 1.2.1.10), no gene assigned.
- ATP + Propionate ⇌ ADP + Propionyl phosphate in the cytosol. ATP:propanoate phosphotransferase (EC 2.7.2.15, 2.7.2.1), encoded by DS996359_1_374.
- NAD + Retinol ⇌ H+ + NADH + Retinal in the cytosol. Retinol:NAD+ oxidoreductase (EC 1.1.1.1), encoded by DS996351_1_265 or DS996356_1_89.
- NADH + Mevaldate → NAD + Mevalonic acid in the cytosol. (R)-Mevalonate:NAD+ oxidoreductase (EC 1.1.1.1), encoded by DS996351_1_265 or DS996356_1_89.
- H+ + NADH + Propanal ⇌ NAD + Optal in the cytosol. Propane-1,3-diol:NAD+ 1-oxidoreductase (EC 1.1.1.1), encoded by DS996351_1_265 or DS996356_1_89.
- NAD + 2-phenylethanol ⇌ H+ + NADH + alpha-Tolualdehyde in the cytosol. Phenylethylalcohol:NAD+ oxidoreductase (EC 1.1.1.1), encoded by DS996351_1_265 or DS996356_1_89.
- NAD + Tyrosol ⇌ H+ + NADH + 4-Hydroxyphenylacetaldehyde in the cytosol. 4-Hydroxyphenylethanol:NAD+ oxidoreductase (EC 1.1.1.1), encoded by DS996351_1_265 or DS996356_1_89.
- NAD + 5beta-Cholestane-3alpha,7alpha,26-triol ⇌ H+ + NADH + 3alpha,7alpha-Dihydroxy-5beta-cholestan-26-al in the cytosol. rxn03282 (EC 1.1.1.1), encoded by DS996351_1_265 or DS996356_1_89.
- NAD + 3,4-Dihydroxyphenylethyleneglycol ⇌ H+ + NADH + 3,4-Dihydroxymandelaldehyde in the cytosol. 3,4-Dihydroxyphenylethyleneglycol:NAD+ oxidoreductase (EC 1.1.1.1), encoded by DS996351_1_265 or DS996356_1_89.
- NAD + Isoamyl alcohol ⇌ H+ + NADH + 3-Methylbutanal in the cytosol. 3-Methylbutanol:NAD(P) oxidoreductase (EC 1.1.1.1), encoded by DS996351_1_265 or DS996356_1_89.
- NAD + 1-Naphthalenemethanol ⇌ H+ + NADH + 1-Naphthaldehyde in the cytosol. 1-hydroxymethylnaphthalene:NAD+ oxidoreductase (EC 1.1.1.1), encoded by DS996351_1_265 or DS996356_1_89.
- NAD + (2-Naphthyl)methanol ⇌ H+ + NADH + 2-Naphthaldehyde in the cytosol. (2-naphthyl)methanol:NAD+ oxidoreductase (EC 1.1.1.1), encoded by DS996351_1_265 or DS996356_1_89.
- H+ + NADH + Chloral hydrate → H2O + NAD + Trichloroethanol in the cytosol. Trichloroethanol:NAD+ oxidoreductase (EC 1.1.1.1), encoded by DS996351_1_265 or DS996356_1_89.
- H+ + NADH + Aldophosphamide ⇌ NAD + Alcophosphamide in the cytosol. alcophosphamide:NAD+ oxidoreductase (EC 1.1.1.1), encoded by DS996351_1_265 or DS996356_1_89.
- NAD + 2-Phenyl-1,3-propanediol monocarbamate ⇌ H+ + NADH + 3-Carbamoyl-2-phenylpropionaldehyde in the cytosol. 2-phenyl-1,3-propanediol monocarbamate:NAD+ oxidoreductase (EC 1.1.1.1), encoded by DS996351_1_265 or DS996356_1_89.
- NAD + 4-Hydroxy-5-phenyltetrahydro-1,3-oxazin-2-one ⇌ H+ + NADH + 5-Phenyl-1,3-oxazinane-2,4-dione in the cytosol. 4-hydroxy-5-phenyltetrahydro-1,3-oxazin-2-one:NAD+ oxidoreductase (EC 1.1.1.1), encoded by DS996351_1_265 or DS996356_1_89.
- NAD + trans-3-Chloro-2-propene-1-ol ⇌ H+ + NADH + 3-Chloroallyl aldehyde in the cytosol. trans-3-Chloro-2-propene-1-ol:NAD+ oxidoreductase (EC 1.1.1.1), encoded by DS996351_1_265 or DS996356_1_89.
- NAD + cis-3-Chloro-2-propene-1-ol ⇌ H+ + NADH + cis-3-Chloroallyl aldehyde in the cytosol. cis-3-Chloro-2-propene-1-ol:NAD+ oxidoreductase (EC 1.1.1.1), encoded by DS996351_1_265 or DS996356_1_89.

Genes: DS996359_1_375, DS996359_1_374, DS996356_1_69, DS996356_1_70, DS996351_1_265, DS996356_1_89, DS996359_1_473